# Nicotinate and nicotinamide metabolism - Lysobacter antibioticus 76
KEGG pathway lab00760
Organism: Lysobacter antibioticus 76 (Prokaryotes > Bacteria > other Gammaproteobacteria > Lysobacter)
Genes are placed on KEGG's reference pathway by orthology. The organism may not use every step.
Class: Metabolism > Metabolism of cofactors and vitamins

[NAD biosynthesis, aspartate => quinolinate => NAD (module M00115, partly present)]
1. L-Aspartate => Iminoaspartate. Reaction R00481 or R07410 or R07407. No gene is listed for this step.
2. Iminoaspartate => Quinolinate. Reaction R04292. No gene is listed for this step.
3. Quinolinate => Nicotinate D-ribonucleotide. Nicotinate D-ribonucleotide + Diphosphate + CO2 <=> Quinolinate + 5-Phospho-alpha-D-ribose 1-diphosphate (R03348, EC 2.4.2.19). Catalysed by nicotinate-nucleotide pyrophosphorylase (carboxylating): nadC (LA76x_1723).
4. Nicotinate D-ribonucleotide <=> Deamino-NAD+. ATP + Nicotinate D-ribonucleotide <=> Diphosphate + Deamino-NAD+ (R03005, EC 2.7.7.1, 2.7.7.18). Catalysed by nicotinate-nucleotide adenylyltransferase: nadD (LA76x_1863); bifunctional NMN adenylyltransferase/nudix hydrolase: LA76x_3794.
5. Deamino-NAD+ => NAD+. ATP + Deamino-NAD+ + L-Glutamine + H2O <=> AMP + Diphosphate + NAD+ + L-Glutamate (R00257, EC 6.3.5.1). Catalysed by NAD+ synthase (glutamine-hydrolysing): nadE (LA76x_1205).

[Further reactions]
- Nicotinate D-ribonucleotide => Nicotinate D-ribonucleoside. Nicotinate D-ribonucleotide + H2O <=> Nicotinate D-ribonucleoside + Orthophosphate (R03346, EC 3.1.3.5). Catalysed by 5'-nucleotidase: LA76x_2534; 5'/3'-nucleotidase: surE (LA76x_3695).
- Deamino-NAD+ => Nicotinate D-ribonucleotide. Deamino-NAD+ + H2O <=> AMP + Nicotinate D-ribonucleotide (R03004, EC 3.6.1.22, 3.6.1.9). Catalysed by NAD+ diphosphatase: nudC (LA76x_4337); nucleoside triphosphate diphosphatase: mazG (LA76x_4063).
- NAD+ => Nicotinamide D-ribonucleotide. NAD+ + H2O <=> AMP + Nicotinamide D-ribonucleotide (R00103, EC 3.6.1.22, 3.6.1.9). Catalysed by NAD+ diphosphatase: nudC; nucleoside triphosphate diphosphatase: mazG.
- Nicotinamide D-ribonucleotide <=> NAD+. ATP + Nicotinamide D-ribonucleotide <=> Diphosphate + NAD+ (R00137, EC 2.7.7.1, 2.7.7.18). Catalysed by nicotinate-nucleotide adenylyltransferase: nadD; bifunctional NMN adenylyltransferase/nudix hydrolase: LA76x_3794.
- NAD+ => NADP+. ATP + NAD+ <=> ADP + NADP+ (R00104, EC 2.7.1.23). Catalysed by NAD+ kinase: LA76x_2528.
- NAD+ => Nicotinamide. NAD+ + Histone N6-acetyl-L-lysine + H2O <=> Nicotinamide + Histone-L-lysine + O-Acetyl-ADP-ribose + H+ (R10633, EC 2.3.1.286). Catalysed by NAD-dependent protein deacetylase/lipoamidase: LA76x_0916.
- NAD+ => Nicotinamide. NAD+ + Protein N6-acetyl-L-lysine + H2O <=> Nicotinamide + Protein lysine + O-Acetyl-ADP-ribose + H+ (R10634, EC 2.3.1.286). Catalysed by NAD-dependent protein deacetylase/lipoamidase: LA76x_0916.
- NAD+ <=> NADP+. NADPH + NAD+ + H+ <=> NADP+ + NADH + H+ (R13176, EC 7.1.1.1). Catalysed by proton-translocating NAD(P)+ transhydrogenase subunit alpha: LA76x_3997, LA76x_4002; proton-translocating NAD(P)+ transhydrogenase subunit beta: pntB (LA76x_3995).
- Nicotinamide D-ribonucleotide <=> Nicotinamide. Nicotinamide D-ribonucleotide + Diphosphate <=> Nicotinamide + 5-Phospho-alpha-D-ribose 1-diphosphate (R01271, EC 2.4.2.12). Catalysed by nicotinamide phosphoribosyltransferase: namPT (LA76x_3795).
- Nicotinamide D-ribonucleotide => Nicotinate D-ribonucleotide. Nicotinamide D-ribonucleotide + H2O <=> Nicotinate D-ribonucleotide + Ammonia (R02322, EC 3.5.1.42). Catalysed by nicotinamide-nucleotide amidase: LA76x_2030.
- Nicotinamide D-ribonucleotide => Nicotinamide-beta-riboside. Nicotinamide D-ribonucleotide + H2O <=> Nicotinamide-beta-riboside + Orthophosphate (R02323, EC 3.1.3.5). Catalysed by 5'-nucleotidase: LA76x_2534; 5'/3'-nucleotidase: surE.
